One subsystem of AGORA 1.03 Rothia aeria F0474, a genome-scale metabolic model of Rothia aeria F0474: 13 reactions and 11 genes.

reaction | equation | compartment | EC | gene rule | PMID
beta-D-Glucose-6-phosphateNADP+ 1-oxoreductase | beta-D-glucose 6-phosphate + NADP+ <=> 6-phospho-D-glucono-1,5-lactone + H+ + NADPH | cytosol | 1.1.1.363, 1.1.1.49 | 1125724.3.peg.176 | -
Glucose 6-Phosphate Dehydrogenase | D-Glucose 6-phosphate + NADP+ <=> 6-phospho-D-glucono-1,5-lactone + H+ + NADPH | cytosol | 1.1.1.363, 1.1.1.49 | 1125724.3.peg.176 | -
6-Phosphogluconolactonase | 6-phospho-D-glucono-1,5-lactone + H2O => 6-Phospho-D-gluconate + H+ | cytosol | 3.1.1.31 | 1125724.3.peg.174 | -
Phosphogluconate Dehydrogenase | 6-Phospho-D-gluconate + NADP+ => CO2 + NADPH + D-ribulose 5-phosphate(2-) | cytosol | 1.1.1.351, 1.1.1.44 | 1125724.3.peg.844 | -
Ribulose 5-Phosphate 3-Epimerase | D-ribulose 5-phosphate(2-) <=> D-xylulose 5-phosphate(2-) | cytosol | 5.1.3.1 | g.24422.CDS.34 | -
Transketolase | alpha-D-Ribose 5-phosphate + D-xylulose 5-phosphate(2-) <=> Glyceraldehyde 3-phosphate + Sedoheptulose 7-phosphate | cytosol | 2.2.1.1 | 1125724.3.peg.178 | -
Transaldolase | Glyceraldehyde 3-phosphate + Sedoheptulose 7-phosphate <=> D-Erythrose 4-phosphate + D-Fructose 6-phosphate | cytosol | 2.2.1.2 | 1125724.3.peg.177 | -
Sedoheptulose 1,7-bisphosphate D-glyceraldehyde-3-phosphate-lyase | Sedoheptulose 1,7-bisphosphate <=> Dihydroxyacetone phosphate + D-Erythrose 4-phosphate | cytosol | 4.1.2, 4.1.2.13 | g.24422.CDS.1575 | -
Transketolase | D-Erythrose 4-phosphate + D-xylulose 5-phosphate(2-) <=> D-Fructose 6-phosphate + Glyceraldehyde 3-phosphate | cytosol | 2.2.1.1 | 1125724.3.peg.178 | -
ATPSedoheptulose 7-phosphate 1-phosphotransferase | ATP + Sedoheptulose 7-phosphate => ADP + H+ + Sedoheptulose 1,7-bisphosphate | cytosol | 2.7.1, 2.7.1.11 | g.24422.CDS.711 | -
Ribose-5-Phosphate Isomerase | alpha-D-Ribose 5-phosphate <=> D-ribulose 5-phosphate(2-) | cytosol | 5.3.1.6 | 1125724.3.peg.970 | -
phosphogluconate dehydrogenase, NAD-dependent | 6-Phospho-D-gluconate + NAD+ => CO2 + NADH + D-ribulose 5-phosphate(2-) | cytosol | - | g.24422.CDS.439 | -
Phosphoribosylpyrophosphate Synthetase | ATP + alpha-D-Ribose 5-phosphate <=> AMP + H+ + 5-Phospho-alpha-D-ribose 1-diphosphate | cytosol | 2.7.6.1 | g.24422.CDS.1710 | -

Genes: g.24422.CDS.1575, 1125724.3.peg.176, 1125724.3.peg.844, g.24422.CDS.439, g.24422.CDS.711, 1125724.3.peg.174, g.24422.CDS.1710, g.24422.CDS.34, 1125724.3.peg.970, 1125724.3.peg.177, 1125724.3.peg.178

Subsystem: Pentose phosphate pathway